Cardiolipin Biosynthesis CL(20:5(5Z,8Z,11Z,14Z,17Z)/18:0/14:0/14:0) (SMP0319018)

Organism: Mus musculus
Category: Metabolite Pathway / Metabolic

Description:
Cardiolipin (CL) is an important component of the inner mitochondrial membrane where it constitutes about 20% of the total lipid composition. It is essential for the optimal function of numerous enzymes that are involved in mitochondrial energy metabolism (Wikipedia). Cardiolipin biosynthesis occurs mainly in the mitochondria, but there also exists an alternative synthesis route for CDP-diacylglycerol that takes place in the endoplasmic reticulum. This second route may supplement this pathway. All membrane-localized enzymes are coloured dark green in the image. First, dihydroxyacetone phosphate (or glycerone phosphate) from glycolysis is used by the cytosolic enzyme glycerol-3-phosphate dehydrogenase [NAD(+)] to synthesize sn-glycerol 3-phosphate. Second, the mitochondrial outer membrane enzyme glycerol-3-phosphate acyltransferase esterifies an acyl-group to the sn-1 position of sn-glycerol 3-phosphate to form 1-acyl-sn-glycerol 3-phosphate (lysophosphatidic acid or LPA). Third, the enzyme 1-acyl-sn-glycerol-3-phosphate acyltransferase converts LPA into phosphatidic acid (PA or 1,2-diacyl-sn-glycerol 3-phosphate) by esterifying an acyl-group to the sn-2 position of the glycerol backbone. PA is then transferred to the inner mitochondrial membrane to continue cardiolipin synthesis. Fourth, magnesium-dependent phosphatidate cytidylyltransferase catalyzes the conversion of PA into CDP-diacylglycerol. Fifth, CDP-diacylglycerol--glycerol-3-phosphate 3-phosphatidyltransferase synthesizes phosphatidylglycerophosphate (PGP). Sixth, phosphatidylglycerophosphatase and protein-tyrosine phosphatase dephosphorylates PGP to form phosphatidylglycerol (PG). Last, cardiolipin synthase catalyzes the synthesis of cardiolipin by transferring a phosphatidyl group from a second CDP-diacylglycerol to PG. It requires a divalent metal cation cofactor.

Reactions among these elements:
1. Dihydroxyacetone phosphate + NADH => Glycerol 3-phosphate + NAD; catalysed by Glycerol-3-phosphate dehydrogenase [NAD(+)], cytoplasmic (Gpd1)
2. Eicosapentaenoyl-CoA + Glycerol 3-phosphate => Coenzyme A + LysoPA(20:5(5Z,8Z,11Z,14Z,17Z)/0:0); catalysed by Glycerol-3-phosphate acyltransferase (Gpam)

Proteins:
Glycerol-3-phosphate dehydrogenase [NAD(+)], cytoplasmic (Gpd1, P13707); Glycerol-3-phosphate dehydrogenase [NAD(+)], cytoplasmic (Gpd1, Q5DTS5); 1-Acyl-sn-glycerol-3-phosphate acyltransferase epsilon (Agpat5, Q9D1E8); 1-acyl-sn-glycerol-3-phosphate acyltransferase epsilon (Agpat5, Q8CGN6); Phosphatidate cytidylyltransferase 2 (Cds2, Q99L43); Phosphatidate cytidylyltransferase 2 (Cds2, Q6NSU1); CDP-diacylglycerol--glycerol-3-phosphate 3-phosphatidyltransferase, mitochondrial (Pgs1, Q8BHF7); CDP-diacylglycerol--glycerol-3-phosphate 3-phosphatidyltransferase, mitochondrial (Pgs1, Q8R4R7); Phosphatidylglycerophosphatase and protein-tyrosine phosphatase 1 (Ptpmt1, Q66GT5); Phosphatidylglycerophosphatase and protein-tyrosine phosphatase 1 (Ptpmt1, Q9D622); Glycerol-3-phosphate acyltransferase; Cardiolipin synthase

Genes in the diagram:
Gpam, Crls1

Metabolites:
CDP-DG(14:0/14:0); Coenzyme A; Cytidine monophosphate; Cytidine triphosphate; Dihydroxyacetone phosphate; Eicosapentaenoyl-CoA; Glycerol 3-phosphate; Hydrogen Ion; LysoPA(20:5(5Z,8Z,11Z,14Z,17Z)/0:0); NAD; NADH; PA(20:5(5Z,8Z,11Z,14Z,17Z)/18:0); PG(16:0/16:0); Phosphate; Pyrophosphate; Stearoyl-CoA; Water

References:
PMID 3027100, PMID 3755721, PMID 3015943, PMID 1721057, PMID 16682971, PMID 16141072